Acyl-CoA hydrolysis in Homo sapiens
Subsystem of Imatm1 (ssbio/Alveolar-Macrophage), a genome-scale metabolic model of Homo sapiens. It holds 12 reactions and 6 genes.

1. Tridecanoyl-CoA hydrolase, EC 3.1.2.2
   H2O + tridecanoyl-CoA => CoA + H+ + tridecylic acid  (cytosol)
   Genes: ACOT1 or ACOT7 or BAAT or ACOT13

2. (7Z)-tetradecenoyl-CoA hydrolase, EC 3.1.2.2
   (7Z)-tetradecenoyl-CoA + H2O => (7Z)-tetradecenoic acid + CoA + H+  (cytosol)
   Genes: ACOT1 or ACOT7 or BAAT or ACOT13 or THEM4

3. 5-tetradecenoyl-CoA hydrolase, EC 3.1.2.2
   5-tetradecenoyl-CoA + H2O => CoA + H+ + physeteric acid  (cytosol)
   Genes: ACOT1 or ACOT7 or BAAT or ACOT13 or THEM4

4. 9-heptadecenoyl-CoA hydrolase, EC 3.1.2.2
   9-heptadecenoyl-CoA + H2O => 9-heptadecylenic acid + CoA + H+  (cytosol)
   Genes: ACOT1 or ACOT7 or BAAT or ACOT13 or THEM4

5. Docosanoyl-CoA hydrolase, EC 3.1.2.2
   docosanoyl-CoA + H2O => behenic acid + CoA + H+  (cytosol)
   Genes: BAAT or ACOT6
   Evidence: PMID 10092594, 9153233, 16103133, 16940157, 10578051

6. Tricosanoyl-CoA hydrolase, EC 3.1.2.2
   H2O + tricosanoyl-CoA => CoA + H+ + tricosanoic acid  (cytosol)
   Genes: BAAT or ACOT6

7. Tetracosenoyl-CoA hydrolase, EC 3.1.2.2
   H2O + tetracosanoyl-CoA => CoA + H+ + lignocerate  (cytosol)
   Genes: BAAT or ACOT6
   Evidence: PMID 10092594, 9153233, 16103133, 16940157, 10578051

8. (15Z)-tetracosenoyl-CoA hydrolase, EC 3.1.2.2
   (15Z)-tetracosenoyl-CoA + H2O => CoA + H+ + nervonic acid  (cytosol)
   Genes: BAAT or ACOT6

9. Hexacosanoyl-CoA hydrolase, EC 3.1.2.2
   H2O + hexacosanoyl-CoA => cerotic acid + CoA + H+  (cytosol)
   Genes: BAAT or ACOT6

10. Hexacosenoyl-CoA hydrolase, EC 3.1.2.2
   H2O + hexacosenoyl-CoA => CoA + H+ + ximenic acid  (cytosol)
   Genes: BAAT or ACOT6

11. (9Z,12Z,15Z,18Z,21Z)-tetracosapentaenoyl-CoA hydrolase, EC 3.1.2.2
   (9Z,12Z,15Z,18Z,21Z)-tetracosapentaenoyl-CoA + H2O => (9Z,12Z,15Z,18Z,21Z)-TPA + CoA + H+  (cytosol)
   Genes: BAAT or ACOT6

12. (6Z,9Z,12Z,15Z,18Z,21Z)-tetracosahexaenoyl-CoA hydrolase, EC 3.1.2.2
   (6Z,9Z,12Z,15Z,18Z,21Z)-tetracosahexaenoyl-CoA + H2O => (6Z,9Z,12Z,15Z,18Z,21Z)-THA + CoA + H+  (cytosol)
   Genes: BAAT or ACOT6